Path2Models BMID000000141462: Reactions with no subsystem (part 1 of 5)
Organism: Cellulophaga lytica (strain ATCC 23178 / DSM 7489 / JCM 8516 / NBRC 14961 / NCIMB 1423 / VKM B-1433 / Cy l20)
732 reactions and 497 genes.

reaction | equation | compartment | EC | gene rule | PMID
MNXR4427_i: methanol:hydrogen-peroxide oxidoreductase | 2 H2O + formaldehyde <=> methanol + hydrogen peroxide | intracellular | 1.11.1.21, 1.11.1.6, 1.11.1.7 | CELLY_RS15225 [Celly_3031] | -
MNXR21002_i | H(+) + methanol + indole-3-acetate <=> methyl indole-3-acetate + H2O | intracellular | 3.1.1.1 | MetaCyc_GHJM_2791_MONOMER | -
MNXR62209_i | H2O + methyl (-)-jasmonate <=> H(+) + methanol + jasmonate | intracellular | 3.1.1.1 | MetaCyc_GHJM_2791_MONOMER | -
MNXR24752_i | H(+) + methanol + salicylate <=> methyl salicylate + H2O | intracellular | 3.1.1.1 | MetaCyc_GHJM_2791_MONOMER | -
MNXR21513_i | H(+) + a pimelyl-[acp] + methanol <=> a pimelyl-[acp] methyl ester + H2O | intracellular | 3.1.1.85 | - | -
MNXR21512_i | H(+) + an enoylpimelyl-[acp] methyl ester + NADPH <=> a pimelyl-[acp] methyl ester + NADP(+) | intracellular | 1.3.1.10 | - | -
MNXR23894_i | H(+) + a cis-vaccen-2-enoyl-[acp] + NADPH <=> a cis-vaccenoyl-[acp] + NADP(+) | intracellular | - | - | -
MNXR37890_i | H(+) + cis-vaccenate + holo-[acyl-carrier protein] <=> a cis-vaccenoyl-[acp] + H2O | intracellular | 3.1.2.14 | - | -
MNXR34594_i | H(+) + (15Z)-12-oxophyto-10,15-dienoate + NADPH <=> NADP(+) + 3-oxo-2-(cis-2'-pentenyl)-cyclopentane-1-octanoate | intracellular | 1.3.1.42 | MetaCyc_GHJM_2931_MONOMER | -
MNXR35716_i: NADPH2:quinone oxidoreductase | a quinone + NADPH <=> NADP(+) + semiquinone | intracellular | 1.6.5.5 | MetaCyc_GHJM_2925_MONOMER | -
MNXR60398_i: n-alkanal:NADP+ 2-oxidoreductase | H(+) + a 2-alkenal + NADPH <=> an n-alkanal + NADP(+) | intracellular | 1.3.1.74 | MetaCyc_GHJM_2895_MONOMER | -
RXN-13991 | a 7,8-dihydroxy-long-chain acyl-[acp]: + dioxygen + a reduced flavodoxin <=> 7-oxoheptanoyl-[acyl-carrier-protein]: + an n-alkanal + 2 H2O + an oxidized flavodoxin | intracellular | - | - | -
RXN-13834 | acyl-[acyl-carrier protein] + 2 a reduced flavodoxin + 3 dioxygen <=> a pimelyl-[acp] + an n-alkanal + 2 an oxidized flavodoxin + 3 H2O + H(+) | intracellular | - | - | -
MNXR37414_i | H(+) + a pimelyl-[acp] + L-alanine zwitterion <=> 8-amino-7-oxononanoic acid zwitterion + CO(2) + holo-[acyl-carrier protein] | intracellular | 2.3.1.47 | MetaCyc_GHJM_1060_MONOMER or MetaCyc_GHJM_2775_MONOMER | -
MNXR62017_i | H(+) + holo-[acyl-carrier protein] + malonyl-CoA <=> CoA + a malonyl-[acp] | intracellular | 2.3.1.39 | MetaCyc_GHJM_1939_MONOMER | -
MNXR37931_i | a cis-Δ3-decenoyl-[acp] + a malonyl-[acp] <=> a 3-oxo-cis-Δ5-dodecenoyl-[acp] + CO(2) + holo-[acyl-carrier protein] | intracellular | - | - | -
MNXR24130_i | H(+) + a 3-oxo-cis-Δ5-dodecenoyl-[acp] + NADPH <=> a 3R-hydroxy cis Δ5-dodecenoyl-[acp] + NADP(+) | intracellular | 1.1.1.100 | MetaCyc_GHJM_302_MONOMER or MetaCyc_GHJM_424_MONOMER or MetaCyc_GHJM_735_MONOMER or MetaCyc_GHJM_1457_MONOMER or MetaCyc_GHJM_1468_MONOMER or MetaCyc_GHJM_2396_MONOMER or MetaCyc_GHJM_2716_MONOMER or MetaCyc_GHJM_3015_MONOMER | -
MNXR24131_i | a trans-Δ3-cis-Δ5-dodecenoyl-[acp] + H2O <=> a 3R-hydroxy cis Δ5-dodecenoyl-[acp] | intracellular | 4.2.1.59 | - | -
MNXR14636_i: primary_alcohol:NADP+ oxidoreductase | H(+) + aldehyde + NADPH <=> NADP(+) + a primary alcohol | intracellular | 1.1.1.2, 1.1.1.71 | MetaCyc_GHJM_2919_MONOMER or MetaCyc_GHJM_2894_MONOMER | -
MNXR59196_i: Glycerophosphodiester glycerophosphohydrolase | H2O + glycerol 1-phosphodiester <=> H(+) + sn-glycerol 3-phosphate(2-) + a primary alcohol | intracellular | 3.1.4.46 | MetaCyc_GHJM_564_MONOMER or MetaCyc_GHJM_862_MONOMER or MetaCyc_GHJM_1492_MONOMER | -
MNXR56524_i: alpha-L-fucoside fucohydrolase | H2O + alpha-L-fucoside <=> L-fucose + a primary alcohol | intracellular | 3.2.1.51 | MetaCyc_GHJM_447_MONOMER or MetaCyc_GHJM_449_MONOMER or MetaCyc_GHJM_456_MONOMER | -
MNXR62107_i | H2O + NAD(+) + a primary alcohol <=> H(+) + NADH(2-) + alkyl hydroperoxide | intracellular | 1.8.1.- | MetaCyc_GHJM_33_MONOMER or MetaCyc_GHJM_134_MONOMER or MetaCyc_GHJM_472_MONOMER or MetaCyc_GHJM_942_MONOMER or MetaCyc_GHJM_1285_MONOMER or MetaCyc_GHJM_1770_MONOMER or MetaCyc_GHJM_2497_MONOMER or MetaCyc_GHJM_2498_MONOMER or MetaCyc_GHJM_2499_MONOMER or MetaCyc_GHJM_2787_MONOMER or MetaCyc_GHJM_2872_MONOMER or MetaCyc_GHJM_2889_MONOMER | -
MNXR61450_i | [protein]-disulfide + H2O + a primary alcohol <=> alkyl hydroperoxide + 2 peptidyl-cysteine | intracellular | 1.11.1.15 | MetaCyc_GHJM_3080_MONOMER or MetaCyc_GHJM_3224_MONOMER | -
MNXR63926_i | thioredoxin + alkyl hydroperoxide <=> thioredoxin disulfide + H2O + a primary alcohol | intracellular | 1.11.1.15 | MetaCyc_GHJM_3085_MONOMER or MetaCyc_GHJM_3080_MONOMER or MetaCyc_GHJM_3224_MONOMER | -
MNXR56440_i: phosphate-monoester phosphohydrolase | a primary alcohol + phosphate <=> phosphate monoester (0) + H2O | intracellular | 3.1.3.1, 3.1.3.2 | MetaCyc_GHJM_725_MONOMER or MetaCyc_GHJM_2492_MONOMER or MetaCyc_GHJM_2_MONOMER | -
MNXR59173_i: Carboxylic-ester hydrolase | H(+) + fatty acid anion + a primary alcohol <=> carboxylic ester + H2O | intracellular | 3.1.1.1 | MetaCyc_GHJM_2791_MONOMER | -
MNXR15807_i: O3-acetyl-L-serine:thiosulfate 2-amino-2-carboxyethyltransferase (reducing, L-cysteine-forming) | H(+) + thioredoxin + trioxidosulfanidosulfate(1-) + O-acetyl-L-serine zwitterion <=> thioredoxin disulfide + acetate + L-cysteine zwitterion + HSO(3)(-) | intracellular | 2.5.1.47, 2.5.1.49, 4.2.99.8 | cysM [Celly_2945] or CELLY_RS09870 [Celly_1964] | -
MNXR1171_i: citrate oxaloacetate-lyase (forming acetate from the pro-S carboxymethyl group of citrate) | citrate <=> acetate + oxaloacetate | intracellular | 4.1.3.6 | CELLY_RS10925 [Celly_2176] | -
MNXR15376_i: O3-Acetyl-L-serine acetate-lyase (adding hydrogen sulfide) | 2 H(+) + acetate + L-selenocysteine zwitterion <=> H(+) + O-acetyl-L-serine zwitterion + hydrogen selenide | intracellular | 2.5.1.47 | MetaCyc_GHJM_2001_MONOMER or MetaCyc_GHJM_2243_MONOMER or MetaCyc_GHJM_2774_MONOMER or MetaCyc_GHJM_2998_MONOMER | -
MNXR62703_i | H(+) + NADPH + glutathioselenol(1-) <=> NADP(+) + glutathione + hydrogen selenide | intracellular | - | - | -
MNXR23659_i | hypoglycin A + glutathione <=> hypoglycin B + L-cysteinylglycine | intracellular | 2.3.2.2 | MetaCyc_GHJM_1791_MONOMER | -
MNXR62701_i | H(+) + NADPH + selenodiglutathione(2-) <=> H(+) + NADP(+) + glutathione + glutathioselenol(1-) | intracellular | - | - | -
MNXR62674_i | 3 H(+) + selenous acid + AMP + glutathione disulfide(2-) <=> 2 H(+) + adenosine 5'-phosphoselenate + 2 glutathione | intracellular | 1.8.4.9 | - | -
MNXR24790_i | elemental sulfur + glutathione <=> S-sulfanylglutathionate(1-) | intracellular | - | - | -
MNXR37333_i | 2 H(+) + 2 S-sulfanylglutathionate(1-) <=> bisorganyltrisulfane + hydrogen sulfide | intracellular | - | - | -
MNXR63485_i | AH2 + poly(sulfide) macromolecule <=> poly(sulfide) macromolecule + hydrogen sulfide + an oxidized electron acceptor | intracellular | 1.97.1.3 | MetaCyc_GHJM_1893_MONOMER | -
MNXR37787_i | H(+) + poly(sulfide) macromolecule <=> elemental sulfur + hydrogen sulfide | intracellular | - | - | -
MNXR63990_i | 2 5'-deoxyadenosine + 2 L-methionine zwitterion + a [lipoyl-carrier protein] N6-lipoyl-L-lysine <=> 2 S-adenosyl-L-methionine + a [lipoyl-carrier protein] N6-octanoyl-L-lysine + 2 hydrogen sulfide | intracellular | 2.8.1.8 | MetaCyc_GHJM_601_MONOMER | -
MNXR63989_i | an octanoyl-[acp] + lipoylprotein <=> a [lipoyl-carrier protein] N6-octanoyl-L-lysine + holo-[acyl-carrier protein] | intracellular | 2.3.1.181 | MetaCyc_GHJM_693_MONOMER | -
MNXR62756_i | a [glycine-cleavage complex H protein] N6-octanoyl-L-lysine + lipoylprotein <=> a [lipoyl-carrier protein] N6-octanoyl-L-lysine + glycine cleavage system lipoyl carrier | intracellular | 2.3.1.- | - | -
MNXR63877_i | ATP + octanoate + lipoylprotein <=> diphosphate(3-) + AMP + a [lipoyl-carrier protein] N6-octanoyl-L-lysine | intracellular | - | - | -
MNXR20784_i | H(+) + canavaninosuccinate + diphosphate(3-) + AMP <=> O-ureidohomoserine + ATP + L-aspartate(1-) | intracellular | 6.3.4.5 | MetaCyc_GHJM_842_MONOMER | -
MNXR6612_i: N4-(beta-N-Acetyl-D-glucosaminyl)-L-asparagine amidohydrolase | H2O + N(4)-(beta-N-acetyl-D-glucosaminyl)-L-asparagine zwitterion <=> H(+) + N-acetyl-beta-D-glucosaminylamine + L-aspartate(1-) | intracellular | 3.5.1.26 | MetaCyc_GHJM_1879_MONOMER | -
MNXR36924_i | an L-amino acid + L-aspartate(1-) <=> a dipetide with aspartate at N-terminal + H2O | intracellular | 3.4.13.21 | MetaCyc_GHJM_621_MONOMER | -
MNXR62641_i | 2 H(+) + 2-Methyl-4-amino-5-hydroxymethylpyrimidine diphosphate + (R,Z)- 2-(2-carboxy-4-methylthiazol-5(2H)-ylidene)ethyl phosphate <=> diphosphate(3-) + CO(2) + thiamine(1+) monophosphate(2-) | intracellular | 2.5.1.3 | MetaCyc_GHJM_1904_MONOMER or MetaCyc_GHJM_1905_MONOMER | -
MNXR48459_i: 3-methyl-2-oxobutanoate:[dihydrolipoyllysine-residue (2-methylpropanoyl)transferase] lipoyllysine 2-oxidoreductase (decarboxylating, acceptor-2-methylpropanoylating) | H(+) + 3-methyl-2-oxobutanoate + Enzyme N6-(lipoyl)lysine <=> CO(2) + [Dihydrolipoyllysine-residue (2-methylpropanoyl)transferase] S-(2-methylpropanoyl)dihydrolipoyllysine | intracellular | 1.2.4.4 | CELLY_RS14690 [Celly_2922] | -
MNXR48658_i: (S)-3-Methyl-2-oxopentanoate:[dihydrolipoyllysine-residue (2-methylpropanoyl)transferase] lipoyllysine 2-oxidoreductase (decarboxylating, acceptor-2-methylpropanoylating) | H(+) + (S)-3-methyl-2-oxovalerate + Enzyme N6-(lipoyl)lysine <=> CO(2) + [Dihydrolipoyllysine-residue (2-methylpropanoyl)transferase] S-(2-methylbutanoyl)dihydrolipoyllysine | intracellular | 1.2.4.4 | CELLY_RS14690 [Celly_2922] | -
MNXR48460_i: 4-methyl-2-oxopentanoate:[dihydrolipoyllysine-residue (2-methylpropanoyl)transferase] lipoyllysine 2-oxidoreductase (decarboxylating, acceptor-2-methylpropanoylating) | H(+) + 4-methyl-2-oxopentanoate + Enzyme N6-(lipoyl)lysine <=> CO(2) + [Dihydrolipoyllysine-residue (2-methylpropanoyl)transferase] S-(3-methylbutanoyl)dihydrolipoyllysine | intracellular | 1.2.4.4 | CELLY_RS14690 [Celly_2922] | -
MNXR4132_i: pyruvate:NAD+ 2-oxidoreductase (CoA-acetylating) | CoA + pyruvate + NAD(+) <=> NADH(2-) + CO(2) + acetyl-CoA(4-) | intracellular | 1.2.1.-, 1.2.1.51, 1.2.4.1, 1.8.1.4, 2.3.1.12 | lpdA [Celly_0193] or CELLY_RS09830 [Celly_1956] or pdhA [Celly_2071] or CELLY_RS10420 [Celly_2072] or lpdA [Celly_3023] or MetaCyc_GHJM_3076_MONOMER | -
MNXR48676_i: Acetyl-CoA:carbon-dioxide ligase (ADP-forming) | acetyl-CoA(4-) + Carboxybiotin-carboxyl-carrier protein <=> malonyl-CoA(5-) + Holo-[carboxylase] | intracellular | 6.4.1.2 | accD [Celly_0651] or accC [Celly_1266] or accB [Celly_1267] or CELLY_RS12050 [Celly_2398] | -
MNXR48675_i: biotin-carboxyl-carrier-protein:carbon-dioxide ligase (ADP-forming) | ATP + bicarbonate + Holo-[carboxylase] <=> Carboxybiotin-carboxyl-carrier protein + ADP + phosphate | intracellular | 6.3.4.14 | accC [Celly_1266] or accD [Celly_0651] or accB [Celly_1267] or CELLY_RS12050 [Celly_2398] | -
MNXR55229_i | 3 H(+) + acetyl-CoA(4-) + 3-hydroxyadipyl-CoA <=> CoA + 2-[(1R,6S)-1,6-dihydroxycyclohexa-2,4-dien-1-yl]acetyl-coA + 2 H2O | intracellular | - | MetaCyc_GHJM_1236_MONOMER or MetaCyc_GHJM_2924_MONOMER | -
MNXR22346_i | H2O + 3-[(3aS,4S,5R,7aS)-5-hydroxy-7a-methyl-1-oxo-octahydro-1H-inden-4-yl]-3-oxopropanoyl-CoA <=> H(+) + 3-[(3aS,4S,5R,7aS)-5-hydroxy-7a-methyl-1-oxo-octahydro-1H-indene-4-carboxylate + acetyl-CoA(4-) | intracellular | 3.1.2.- | - | -
MNXR62627_i | CoA + 3-oxohexanoyl-CoA <=> acetyl-CoA(4-) + butanoyl-CoA | intracellular | 2.3.1.16 | MetaCyc_GHJM_2594_MONOMER | -
MNXR22325_i | CoA + 3,22-dioxochol-4-en-24-oyl-CoA <=> acetyl-CoA(4-) + 3-oxo-23,24-bisnorchol-4-en-22-oyl-CoA | intracellular | 2.3.1.16 | MetaCyc_GHJM_2594_MONOMER | -
MNXR61995_i | CoA + 3-oxo-fatty acyl-CoA(4-) <=> acetyl-CoA(4-) + a 2,3,4-saturated fatty acyl CoA | intracellular | 2.3.1.16 | MetaCyc_GHJM_2594_MONOMER | -
MNXR61857_i | an oxidized electron-transfer flavoprotein + a 2,3,4-saturated fatty acyl CoA <=> a reduced electron-transfer flavoprotein + a trans-2-enoyl-CoA | intracellular | 1.3.8.- | - | -
MNXR63858_i | an oxidized electron-transfer flavoprotein + isovaleryl-CoA <=> a reduced electron-transfer flavoprotein + 3-methylcrotonyl-CoA | intracellular | 1.3.8.4 | MetaCyc_GHJM_548_MONOMER | -
MNXR20413_i | an oxidized electron-transfer flavoprotein + glutaryl-CoA(5-) <=> a reduced electron-transfer flavoprotein + trans-glutaconyl-CoA | intracellular | 1.3.8.- | MetaCyc_GHJM_1726_MONOMER | -
MNXR20414_i | CO(2) + crotonoyl-CoA(4-) + a reduced electron-transfer flavoprotein <=> an oxidized electron-transfer flavoprotein + glutaryl-CoA(5-) | intracellular | 1.3.8.6 | MetaCyc_GHJM_1726_MONOMER | -
MNXR20180_i | crotonoyl-CoA(4-) + a reduced electron-transfer flavoprotein <=> an oxidized electron-transfer flavoprotein + butanoyl-CoA | intracellular | 1.3.8.1 | MetaCyc_GHJM_2074_MONOMER or MetaCyc_GHJM_2593_MONOMER | -
MNXR62994_i | an oxidized electron-transfer flavoprotein + a short-chain 2,3,4-saturated fatty acyl CoA <=> a reduced electron-transfer flavoprotein + a short-chain trans-2,3-dehydroacyl-CoA | intracellular | 1.3.8.1 | MetaCyc_GHJM_2074_MONOMER or MetaCyc_GHJM_2593_MONOMER | -
MNXR36760_i | an oxidized electron-transfer flavoprotein + 2-methylbutanoyl-CoA <=> a reduced electron-transfer flavoprotein + 2-methylbut-2-enoyl-CoA | intracellular | 1.3.8.5 | - | -
MNXR64201_i | H2O + 2-methylbut-2-enoyl-CoA <=> 2-methyl-3-hydroxybutyryl-CoA | intracellular | 4.2.1.17 | MetaCyc_GHJM_1236_MONOMER or MetaCyc_GHJM_2924_MONOMER | -
MNXR61443_i | H(+) + NADH(2-) + 2-methylacetoacetyl-CoA(4-) <=> 2-methyl-3-hydroxybutyryl-CoA + NAD(+) | intracellular | 1.1.1.178 | - | -
MNXR15207_i: 2-Propyn-1-al:NAD+ oxidoreductase | H2O + prop-2-ynal + NAD(+) <=> 2 H(+) + NADH(2-) + propynoate | intracellular | 1.2.1.3 | amaB [Celly_1128] or CELLY_RS07285 [Celly_1449] or CELLY_RS08015 [Celly_1595] | -
MNXR595_i: 2-Oxoglutarate dehydrogenase complex | CoA + 2-oxoglutarate + NAD(+) <=> NADH(2-) + CO(2) + succinyl-CoA(5-) | intracellular | 1.2.1.52, 1.2.4.2, 1.8.1.4, 2.3.1.61 | lpdA [Celly_0193] or CELLY_RS02450 [Celly_0487] or CELLY_RS09130 [Celly_1820] or odhB [Celly_1821] or lpdA [Celly_3023] | -
MNXR48458_i: 2-oxoglutarate:[dihydrolipoyllysine-residue succinyltransferase]-lipoyllysine 2-oxidoreductase (decarboxylating, acceptor-succinylating) | 2 H(+) + 2-oxoglutarate + Enzyme N6-(lipoyl)lysine <=> CO(2) + [Dihydrolipoyllysine-residue succinyltransferase] S-succinyldihydrolipoyllysine | intracellular | 1.2.4.2 | lpdA [Celly_0193] or CELLY_RS02450 [Celly_0487] or CELLY_RS09130 [Celly_1820] or odhB [Celly_1821] or lpdA [Celly_3023] | -
MNXR5662_i: RXN-13158.c | NAD(+) + (2R,3S)-3-isopropylmalate(2-) <=> NADH(2-) + CO(2) + 4-methyl-2-oxopentanoate | intracellular | 1.1.1.85 | leuB [Celly_2671] or leuB [Celly_2756] or MetaCyc_GHJM_2723_MONOMER or MetaCyc_GHJM_2809_MONOMER | -
MNXR61998_i | H(+) + 4-methyl-2-oxopentanoate + an [apo BCAA dehydrogenase E2 protein] N6-lipoyl-L-lysine <=> a [apo BCAA dehydrogenase E2 protein] N6-S-[3-methylbutanoyl]dihydrolipoyl-L-lysine + CO(2) | intracellular | 1.2.4.4 | - | -
MNXR61993_i | a [apo BCAA dehydrogenase E2 protein] N6-S-[3-methylbutanoyl]dihydrolipoyl-L-lysine + CoA <=> an [apo BCAA dehydrogenase E2 protein] N6-dihydrolipoyl-L-lysine + isovaleryl-CoA | intracellular | 2.3.1.168 | - | -
MNXR37192_i | 2-methylbutanoyl-CoA + an [apo BCAA dehydrogenase E2 protein] N6-dihydrolipoyl-L-lysine <=> [lipoamide acyltransferase] N6-S-[2-methylbutanoyl]dihydrolipoyl-L-lysine + CoA | intracellular | 2.3.1.168 | - | -
MNXR20554_i | (S)-3-methyl-2-oxovalerate + an [apo BCAA dehydrogenase E2 protein] N6-lipoyl-L-lysine <=> [lipoamide acyltransferase] N6-S-[2-methylbutanoyl]dihydrolipoyl-L-lysine + CO(2) | intracellular | 1.2.4.4 | - | -
MNXR62640_i | 2 H(+) + 2-Methyl-4-amino-5-hydroxymethylpyrimidine diphosphate + 2-(2-carboxy-4-methylthiazol-5-yl)ethyl phosphate <=> diphosphate(3-) + CO(2) + thiamine(1+) monophosphate(2-) | intracellular | 2.5.1.3 | MetaCyc_GHJM_1904_MONOMER or MetaCyc_GHJM_1905_MONOMER | -
MNXR55423_i: R09094 | H(+) + formate <=> CO(2) + H2 | intracellular | - | MetaCyc_GHJM_750_MONOMER | -
MNXR731_i: R03758 | 2 H(+) + L-2-amino-3-oxobutanoate <=> ammonioacetone + CO(2) | intracellular | 1.1.1.103 | - | -
MNXR19607_i | 2 H(+) + a [2-oxoglutarate dehydrogenase E2 protein] N6-lipoyl-L-lysine + 2-oxoglutarate <=> a [2-oxoglutarate dehydrogenase E2 protein] N6-S-succinyldihydrolipoyl-L-lysine + CO(2) | intracellular | 1.2.4.2 | MetaCyc_GHJM_1853_MONOMER | -
MNXR63852_i | H(+) + a [2-oxoglutarate dehydrogenase E2 protein] N6-dihydrolipoyl-L-lysine + succinyl-CoA <=> CoA + a [2-oxoglutarate dehydrogenase E2 protein] N6-S-succinyldihydrolipoyl-L-lysine | intracellular | 2.3.1.61 | MetaCyc_GHJM_1854_MONOMER | -
MNXR37790_i | a 3-oxo-petroslinoyl-[acp] + CO(2) + holo-[acyl-carrier protein] <=> a Δ4-hexadecenoyl-[acp] + a malonyl-[acp] | intracellular | - | - | -
MNXR37884_i | CO(2) + a 3-oxo-myristoyl-[acp] + holo-[acyl-carrier protein] <=> a dodecanoyl-[acp] + a malonyl-[acp] | intracellular | 2.3.1.41 | MetaCyc_GHJM_1056_MONOMER or MetaCyc_GHJM_1295_MONOMER | -
MNXR37881_i | CO(2) + a 3-oxo-octanoyl-[acp] + holo-[acyl-carrier protein] <=> a malonyl-[acp] + a hexanoyl-[acp] | intracellular | 2.3.1.41 | MetaCyc_GHJM_1056_MONOMER or MetaCyc_GHJM_1295_MONOMER | -
MNXR24531_i | CoA + CO(2) + a 3-oxo-behenoyl-[acp] <=> icosanoyl-CoA(4-) + a malonyl-[acp] | intracellular | 2.3.1.41 | MetaCyc_GHJM_1056_MONOMER or MetaCyc_GHJM_1295_MONOMER | -
MNXR37882_i | CO(2) + a 3-oxo-decanoyl-[acp] + holo-[acyl-carrier protein] <=> an octanoyl-[acp] + a malonyl-[acp] | intracellular | 2.3.1.41 | MetaCyc_GHJM_1056_MONOMER or MetaCyc_GHJM_1295_MONOMER | -
MNXR62757_i | holo-[acyl-carrier protein] + a [glycine-cleavage complex H protein] N6-octanoyl-L-lysine <=> an octanoyl-[acp] + glycine cleavage system lipoyl carrier | intracellular | 2.3.1.181 | MetaCyc_GHJM_693_MONOMER | -
MNXR63794_i | H(+) + an octanoyl-[acp] + malonyl-CoA <=> CoA + CO(2) + a 3-oxo-decanoyl-[acp] | intracellular | 2.3.1.41 | MetaCyc_GHJM_1056_MONOMER or MetaCyc_GHJM_1295_MONOMER | -
MNXR23871_i | H(+) + NADPH + a 3-oxo-decanoyl-[acp] <=> NADP(+) + an (R)-3-hydroxydecanoyl-[acp] | intracellular | 1.1.1.100 | - | -
MNXR20342_i | H2O + a trans-Δ2-decenoyl-[acp] <=> an (R)-3-hydroxydecanoyl-[acp] | intracellular | 4.2.1.59 | - | -
RXN-14023 | glycolaldehyde + H(+) + NADPH <=> ethylene glycol + NADP(+) | intracellular | - | MetaCyc_GHJM_1625_MONOMER or MetaCyc_GHJM_1839_MONOMER or MetaCyc_GHJM_2894_MONOMER | -
MNXR63284_i | H(+) + NADPH + acetoacetyl-CoA <=> (R)-3-hydroxybutanoyl-CoA(4-) + NADP(+) | intracellular | 1.1.1.36 | MetaCyc_GHJM_3015_MONOMER | -
MNXR62516_i | H(+) + H(+) + apo-4'-lycopenoate + NADPH <=> apo-4'-lycopenal + H2O + NADP(+) | intracellular | 1.2.1.- | MetaCyc_GHJM_1625_MONOMER or MetaCyc_GHJM_1839_MONOMER | -
MNXR62989_i | H(+) + NADPH + 3-oxo-docosapentaenoyl-CoA <=> NADP(+) + 3-hydroxy-docosapentaenoyl-CoA | intracellular | 1.1.1.100 | MetaCyc_GHJM_302_MONOMER or MetaCyc_GHJM_424_MONOMER or MetaCyc_GHJM_735_MONOMER or MetaCyc_GHJM_1457_MONOMER or MetaCyc_GHJM_1468_MONOMER or MetaCyc_GHJM_2396_MONOMER or MetaCyc_GHJM_2716_MONOMER or MetaCyc_GHJM_3015_MONOMER | -
MNXR23861_i | H(+) + NADPH + an acetoacetyl-[acp] <=> NADP(+) + a (R)-3-hydroxybutanoyl-[acp] | intracellular | 1.1.1.100 | MetaCyc_GHJM_302_MONOMER or MetaCyc_GHJM_424_MONOMER or MetaCyc_GHJM_735_MONOMER or MetaCyc_GHJM_1457_MONOMER or MetaCyc_GHJM_1468_MONOMER or MetaCyc_GHJM_2396_MONOMER or MetaCyc_GHJM_2716_MONOMER or MetaCyc_GHJM_3015_MONOMER | -
MNXR20006_i | H2O + a crotonyl-[acp] <=> a (R)-3-hydroxybutanoyl-[acp] | intracellular | 4.2.1.59 | - | -
MNXR62733_i | H(+) + NADPH + 3-oxo-eicosatrienoyl-CoA <=> NADP(+) + 3-hydroxy-eicosatrienoyl-CoA | intracellular | 1.1.1.100 | MetaCyc_GHJM_302_MONOMER or MetaCyc_GHJM_424_MONOMER or MetaCyc_GHJM_735_MONOMER or MetaCyc_GHJM_1457_MONOMER or MetaCyc_GHJM_1468_MONOMER or MetaCyc_GHJM_2396_MONOMER or MetaCyc_GHJM_2716_MONOMER or MetaCyc_GHJM_3015_MONOMER | -
MNXR64086_i | H(+) + a cis-delta17-3-oxo-C36:1-[acp] + NADPH <=> a cis-delta17-3-hydroxyC36:1-[acp] + NADP(+) | intracellular | 1.1.1.100 | MetaCyc_GHJM_302_MONOMER or MetaCyc_GHJM_424_MONOMER or MetaCyc_GHJM_735_MONOMER or MetaCyc_GHJM_1457_MONOMER or MetaCyc_GHJM_1468_MONOMER or MetaCyc_GHJM_2396_MONOMER or MetaCyc_GHJM_2716_MONOMER or MetaCyc_GHJM_3015_MONOMER | -
MNXR23864_i | H(+) + NADPH + a 3-oxo-hexanoyl-[acp] <=> an (R)-3-hydroxyhexanoyl-[acp] + NADP(+) | intracellular | 1.1.1.100 | MetaCyc_GHJM_302_MONOMER or MetaCyc_GHJM_424_MONOMER or MetaCyc_GHJM_735_MONOMER or MetaCyc_GHJM_1457_MONOMER or MetaCyc_GHJM_1468_MONOMER or MetaCyc_GHJM_2396_MONOMER or MetaCyc_GHJM_2716_MONOMER or MetaCyc_GHJM_3015_MONOMER | -
MNXR23865_i | H2O + a trans hex-2-enoyl-[acp] <=> an (R)-3-hydroxyhexanoyl-[acp] | intracellular | 4.2.1.59 | - | -
MNXR3146_i | H(+) + (S)-2-hydroxy-2-ethyl-3-oxobutanoate + NADPH <=> (2R,3R)-2,3-dihydroxy-3-methylpentanoate + NADP(+) | intracellular | 1.1.1.86 | MetaCyc_GHJM_2802_MONOMER | -
MNXR20969_i | H(+) + a 3-oxo-cis-Δ9-hexadecenoyl-[acp] + NADPH <=> a 3R-hydroxy cis Δ9-hexadecenoyl-[acp] + NADP(+) | intracellular | 1.1.1.100 | MetaCyc_GHJM_302_MONOMER or MetaCyc_GHJM_424_MONOMER or MetaCyc_GHJM_735_MONOMER or MetaCyc_GHJM_1457_MONOMER or MetaCyc_GHJM_1468_MONOMER or MetaCyc_GHJM_2396_MONOMER or MetaCyc_GHJM_2716_MONOMER or MetaCyc_GHJM_3015_MONOMER | -
MNXR20970_i | a 3R-hydroxy cis Δ9-hexadecenoyl-[acp] <=> a trans-Δ3-cis-Δ9-hexadecenoyl-[acp] + H2O | intracellular | 4.2.1.59 | - | -
MNXR20971_i | H(+) + a trans-Δ3-cis-Δ9-hexadecenoyl-[acp] + NADPH <=> NADP(+) + a palmitoleoyl-[acp] | intracellular | 1.3.1.10 | - | -
MNXR37888_i | H2O + a palmitoleoyl-[acp] <=> H(+) + holo-[acyl-carrier protein] + palmitoleate | intracellular | 3.1.2.14 | - | -
MNXR38095_i | UDP-N-acetyl-alpha-D-glucosamine(2-) + an (3R)-3-hydroxymyristoyl-[acp] <=> UDP-3-O-[(3R)-3-hydroxytetradecanoyl]-N-acetyl-alpha-D-glucosamine + holo-[acyl-carrier protein] | intracellular | 2.3.1.129 | MetaCyc_GHJM_3020_MONOMER | -
MNXR63775_i | H2O + a stearoyl-[acp] <=> H(+) + stearate + holo-[acyl-carrier protein] | intracellular | 3.1.2.14 | - | -
MNXR38093_i | H(+) + UDP-2,3-bis(3-hydroxytetradecanoyl)-D-glucosamine(2-) + holo-[acyl-carrier protein] <=> UDP-3-O-[(3R)-3-hydroxytetradecanoyl]-D-glucosamine(1-) + an (3R)-3-hydroxymyristoyl-[acp] | intracellular | 2.3.1.191 | MetaCyc_GHJM_890_MONOMER or MetaCyc_GHJM_3018_MONOMER or MetaCyc_GHJM_3022_MONOMER | -
MNXR23879_i | H2O + a trans tetradec-2-enoyl-[acp] <=> an (3R)-3-hydroxymyristoyl-[acp] | intracellular | 4.2.1.59 | MetaCyc_GHJM_3021_MONOMER | -
MNXR23878_i | H(+) + NADPH + a 3-oxo-myristoyl-[acp] <=> NADP(+) + an (3R)-3-hydroxymyristoyl-[acp] | intracellular | 1.1.1.100 | - | -
MNXR62742_i | H(+) + NADPH + a 3-oxo-docosapentaenoyl [acp] <=> NADP(+) + 3R-hydroxy-docosapentaenoyl [acp] | intracellular | 1.1.1.100 | MetaCyc_GHJM_302_MONOMER or MetaCyc_GHJM_424_MONOMER or MetaCyc_GHJM_735_MONOMER or MetaCyc_GHJM_1457_MONOMER or MetaCyc_GHJM_1468_MONOMER or MetaCyc_GHJM_2396_MONOMER or MetaCyc_GHJM_2716_MONOMER or MetaCyc_GHJM_3015_MONOMER | -
MNXR64056_i | H(+) + a cis,cis-delta7,25-3-oxo-C44:2-[acp] + NADPH <=> a cis,cis-delta7,25-3-hydroxyC44:2-[acp] + NADP(+) | intracellular | 1.1.1.100 | MetaCyc_GHJM_302_MONOMER or MetaCyc_GHJM_424_MONOMER or MetaCyc_GHJM_735_MONOMER or MetaCyc_GHJM_1457_MONOMER or MetaCyc_GHJM_1468_MONOMER or MetaCyc_GHJM_2396_MONOMER or MetaCyc_GHJM_2716_MONOMER or MetaCyc_GHJM_3015_MONOMER | -
MNXR64080_i | H(+) + a cis-delta5-3-oxo-C24:1-[acp] + NADPH <=> a cis-delta5-3-hydroxyC24:1-[acp] + NADP(+) | intracellular | 1.1.1.100 | MetaCyc_GHJM_302_MONOMER or MetaCyc_GHJM_424_MONOMER or MetaCyc_GHJM_735_MONOMER or MetaCyc_GHJM_1457_MONOMER or MetaCyc_GHJM_1468_MONOMER or MetaCyc_GHJM_2396_MONOMER or MetaCyc_GHJM_2716_MONOMER or MetaCyc_GHJM_3015_MONOMER | -
MNXR23932_i | H(+) + a 3-oxo-stearoyl-[acp] + NADPH <=> a (R)-3-hydroxystearoyl-[acp] + NADP(+) | intracellular | 1.1.1.100 | MetaCyc_GHJM_302_MONOMER or MetaCyc_GHJM_424_MONOMER or MetaCyc_GHJM_735_MONOMER or MetaCyc_GHJM_1457_MONOMER or MetaCyc_GHJM_1468_MONOMER or MetaCyc_GHJM_2396_MONOMER or MetaCyc_GHJM_2716_MONOMER or MetaCyc_GHJM_3015_MONOMER | -
MNXR23933_i | a trans-octadec-2-enoyl-[acp] + H2O <=> a (R)-3-hydroxystearoyl-[acp] | intracellular | 4.2.1.59 | - | -
MNXR64017_i | H(+) + a cis,cis-delta15,33-3-oxo-C52:2-[acp] + NADPH <=> a cis,cis-delta15,33-3-hydroxy C52:2-[acp] + NADP(+) | intracellular | 1.1.1.100 | MetaCyc_GHJM_302_MONOMER or MetaCyc_GHJM_424_MONOMER or MetaCyc_GHJM_735_MONOMER or MetaCyc_GHJM_1457_MONOMER or MetaCyc_GHJM_1468_MONOMER or MetaCyc_GHJM_2396_MONOMER or MetaCyc_GHJM_2716_MONOMER or MetaCyc_GHJM_3015_MONOMER | -
MNXR64024_i | H(+) + a cis,cis-delta5,23-3-oxo-C42:2-[acp] + NADPH <=> a cis,cis-delta5,23-3-hydroxyC42:2-[acp] + NADP(+) | intracellular | 1.1.1.100 | MetaCyc_GHJM_302_MONOMER or MetaCyc_GHJM_424_MONOMER or MetaCyc_GHJM_735_MONOMER or MetaCyc_GHJM_1457_MONOMER or MetaCyc_GHJM_1468_MONOMER or MetaCyc_GHJM_2396_MONOMER or MetaCyc_GHJM_2716_MONOMER or MetaCyc_GHJM_3015_MONOMER | -
MNXR24442_i | NADPH + a 3-oxo-behenoyl-[acp] <=> NADP(+) + a (R)-3-hydroxybehenoyl-[acp] | intracellular | 1.1.1.100 | MetaCyc_GHJM_302_MONOMER or MetaCyc_GHJM_424_MONOMER or MetaCyc_GHJM_735_MONOMER or MetaCyc_GHJM_1457_MONOMER or MetaCyc_GHJM_1468_MONOMER or MetaCyc_GHJM_2396_MONOMER or MetaCyc_GHJM_2716_MONOMER or MetaCyc_GHJM_3015_MONOMER | -
MNXR19616_i | H(+) + NADPH + a 3-oxoacyl-[acp] <=> NADP(+) + a (3R)-3-hydroxyacyl-[acyl-carrier protein] | intracellular | 1.1.1.100 | MetaCyc_GHJM_302_MONOMER or MetaCyc_GHJM_424_MONOMER or MetaCyc_GHJM_735_MONOMER or MetaCyc_GHJM_1457_MONOMER or MetaCyc_GHJM_1468_MONOMER or MetaCyc_GHJM_2396_MONOMER or MetaCyc_GHJM_2716_MONOMER or MetaCyc_GHJM_3015_MONOMER | -
MNXR19611_i | H2O + a trans-2-enoyl-[acyl-carrier protein] <=> a (3R)-3-hydroxyacyl-[acyl-carrier protein] | intracellular | 4.2.1.59 | - | -
MNXR21510_i | H(+) + a 3-oxo-pimelyl-[acp] methyl ester + NADPH <=> a 3R-hydroxypimelyl-[acp] methyl ester + NADP(+) | intracellular | 1.1.1.100 | - | -
MNXR21511_i | a 3R-hydroxypimelyl-[acp] methyl ester <=> an enoylpimelyl-[acp] methyl ester + H2O | intracellular | 4.2.1.59 | - | -
MNXR20967_i | H(+) + a trans-Δ3-cis-Δ7-tetradecenoyl-[acp] + NADPH <=> a cis-Δ7-tetradecenoyl-[acp] + NADP(+) | intracellular | 1.3.1.10 | - | -
MNXR37316_i | a 3-oxo-cis-Δ9-hexadecenoyl-[acp] + CO(2) + holo-[acyl-carrier protein] <=> a cis-Δ7-tetradecenoyl-[acp] + a malonyl-[acp] | intracellular | 2.3.1.41 | MetaCyc_GHJM_1056_MONOMER or MetaCyc_GHJM_1295_MONOMER | -
MNXR37883_i | CO(2) + a 3-oxo-dodecanoyl-[acp] + holo-[acyl-carrier protein] <=> a decanoyl-[acp] + a malonyl-[acp] | intracellular | 2.3.1.41 | MetaCyc_GHJM_1056_MONOMER or MetaCyc_GHJM_1295_MONOMER | -
MNXR63795_i | H(+) + a decanoyl-[acp] + malonyl-CoA <=> CoA + CO(2) + a 3-oxo-dodecanoyl-[acp] | intracellular | 2.3.1.41 | MetaCyc_GHJM_1056_MONOMER or MetaCyc_GHJM_1295_MONOMER | -
MNXR23874_i | H(+) + NADPH + a 3-oxo-dodecanoyl-[acp] <=> a (R)-3-hydroxydodecanoyl-[acp] + NADP(+) | intracellular | 1.1.1.100 | - | -
MNXR23875_i | H2O + a trans dodec-2-enoyl-[acp] <=> a (R)-3-hydroxydodecanoyl-[acp] | intracellular | 4.2.1.59 | - | -
MNXR64040_i | H(+) + a cis,cis-delta7,19-3-oxo-C38:2-[acp] + NADPH <=> a cis,cis-delta7,19-3-hydroxyC38:2-[acp] + NADP(+) | intracellular | 1.1.1.100 | MetaCyc_GHJM_302_MONOMER or MetaCyc_GHJM_424_MONOMER or MetaCyc_GHJM_735_MONOMER or MetaCyc_GHJM_1457_MONOMER or MetaCyc_GHJM_1468_MONOMER or MetaCyc_GHJM_2396_MONOMER or MetaCyc_GHJM_2716_MONOMER or MetaCyc_GHJM_3015_MONOMER | -
MNXR64074_i | H(+) + a cis,cis-delta21,39-3-oxo-C58:2-[acp] + NADPH <=> a cis,cis-delta21,39-3-hydroxyC58:2-[acp] + NADP(+) | intracellular | 1.1.1.100 | MetaCyc_GHJM_302_MONOMER or MetaCyc_GHJM_424_MONOMER or MetaCyc_GHJM_735_MONOMER or MetaCyc_GHJM_1457_MONOMER or MetaCyc_GHJM_1468_MONOMER or MetaCyc_GHJM_2396_MONOMER or MetaCyc_GHJM_2716_MONOMER or MetaCyc_GHJM_3015_MONOMER | -
MNXR20331_i | H(+) + a trans-2-enoyl-[acyl-carrier protein] + NADPH <=> NADP(+) + a 2,3,4-saturated fatty acyl-[acp] | intracellular | 1.3.1.10 | - | -